AGORA2 Staphylococcus aureus M0900: Inositol phosphate metabolism
Organism: Staphylococcus aureus M0900
3 reactions and 1 gene.

- H2O + 1D-myo-inositol 1-phosphate(2-) => myo-inositol + phosphate in the cytosol. Myo-Inositol 1-Phosphatase (EC 3.1.3.25), encoded by B469_RS09085.
- H2O + 1D-myo-inositol 3-phosphate(2-) => myo-inositol + phosphate in the cytosol. Myo-Inositol 3-Phosphatase (EC 3.1.3.25), encoded by B469_RS09085.
- H2O + 1D-myo-inositol 4-phosphate(2-) => myo-inositol + phosphate in the cytosol. Myo-Inositol 4-Phosphatase (EC 3.1.3.25), encoded by B469_RS09085.